Cardiolipin Biosynthesis CL(18:4(6Z,9Z,12Z,15Z)/16:1(9Z)/18:4(6Z,9Z,12Z,15Z)/16:1(9Z)) (SMP0659861)

Organism: Rattus norvegicus
Category: Metabolite Pathway / Metabolic
Propagated by homology from SM

Summary
Cardiolipin (CL) is an important component of the inner mitochondrial membrane where it constitutes about 20% of the total lipid composition. It is essential for the optimal function of numerous enzymes that are involved in mitochondrial energy metabolism (Wikipedia). Cardiolipin biosynthesis occurs mainly in the mitochondria, but there also exists an alternative synthesis route for CDP-diacylglycerol that takes place in the endoplasmic reticulum. This second route may supplement this pathway. All membrane-localized enzymes are coloured dark green in the image. First, dihydroxyacetone phosphate (or glycerone phosphate) from glycolysis is used by the cytosolic enzyme glycerol-3-phosphate dehydrogenase [NAD(+)] to synthesize sn-glycerol 3-phosphate. Second, the mitochondrial outer membrane enzyme glycerol-3-phosphate acyltransferase esterifies an acyl-group to the sn-1 position of sn-glycerol 3-phosphate to form 1-acyl-sn-glycerol 3-phosphate (lysophosphatidic acid or LPA). Third, the enzyme 1-acyl-sn-glycerol-3-phosphate acyltransferase converts LPA into phosphatidic acid (PA or 1,2-diacyl-sn-glycerol 3-phosphate) by esterifying an acyl-group to the sn-2 position of the glycerol backbone. PA is then transferred to the inner mitochondrial membrane to continue cardiolipin synthesis. Fourth, magnesium-dependent phosphatidate cytidylyltransferase catalyzes the conversion of PA into CDP-diacylglycerol. Fifth, CDP-diacylglycerol--glycerol-3-phosphate 3-phosphatidyltransferase synthesizes phosphatidylglycerophosphate (PGP). Sixth, phosphatidylglycerophosphatase and protein-tyrosine phosphatase dephosphorylates PGP to form phosphatidylglycerol (PG). Last, cardiolipin synthase catalyzes the synthesis of cardiolipin by transferring a phosphatidyl group from a second CDP-diacylglycerol to PG. It requires a divalent metal cation cofactor.

References
PMID 15057822, PMID 22673903, PMID 15489334, PMID 15632090